One subsystem of 1112856.4 (emmamglass/PATHGENN), a genome-scale metabolic model of Mycoplasmoides pneumoniae 309: 3 reactions and 2 genes.
The model file names no subsystems; reactions are grouped by the subsystem or pathway that their identifiers have in BiGG, VMH, KEGG or MetaCyc, so a group may be only a fragment of its pathway.
Identifiers like mpn:MPN549 are KEGG genes, often of other species, which seem to stand in for this genome's matching genes.

reaction | equation | compartment | EC | gene rule | PMID
3'-Phospho-5'-Adenylyl Sulfate 3'-Phosphohydrolase | H2O + 3-phosphoadenylylsulfate → Phosphate + APS | cytosol | 3.1.3.7 | mpn:MPN549 or mpn:MPN140 | -
Amp,Sulfite:Glutathione-Disulfide Oxidoreductase (Adenosine-5'-Phosphosulfate-Forming) | AMP + H+ + Sulfite + Oxidized glutathione → 2 GSH + APS | cytosol | 1.8.4.9 | - | -
Amp,Sulfite:Acceptor Oxidoreductase (Adenosine-5'-Phosphosulfate-Forming) | FAD + AMP + H+ + Sulfite → APS + FADH2 | cytosol | 1.8.99.2 | - | -

Genes: mpn:MPN549, mpn:MPN140

Subsystem: Sulfur metabolism